A KEGG organism pathway
Organism: Rhodococcus sp. PBTS 1 (Prokaryotes > Bacteria > Actinomycetota > Rhodococcus)
Derived from the reference map by orthology, which does not show that the pathway is active here.

Reaction sequence 1
(1) Sulfate <=> Adenylyl sulfate. ATP + Sulfate <=> Diphosphate + Adenylyl sulfate (R00529, EC 2.7.7.4). Catalysed by bifunctional enzyme CysN/CysC: cysNC (A3Q40_01057); sulfate adenylyltransferase subunit 2: cysD (A3Q40_01058).
(2) Adenylyl sulfate => 3'-Phosphoadenylyl sulfate. ATP + Adenylyl sulfate <=> ADP + 3'-Phosphoadenylyl sulfate (R00509, EC 2.7.1.25). Catalysed by bifunctional enzyme CysN/CysC: cysNC.
(3) 3'-Phosphoadenylyl sulfate => Sulfite. Thioredoxin + 3'-Phosphoadenylyl sulfate <=> Thioredoxin disulfide + Sulfite + Adenosine 3',5'-bisphosphate (R02021, EC 1.8.4.8). Catalysed by phosphoadenosine phosphosulfate reductase: cysH (A3Q40_01059).
(4) Sulfite <=> Hydrogen sulfide. Hydrogen sulfide + 6 Oxidized ferredoxin + 3 H2O <=> Sulfite + 6 Reduced ferredoxin + 6 H+ (R00859, EC 1.8.7.1). Catalysed by sulfite reductase (ferredoxin): sir (A3Q40_01060).

Further reactions
* O-Acetyl-L-serine + Hydrogen sulfide => L-Cysteine. O-Acetyl-L-serine + Hydrogen sulfide <=> L-Cysteine + Acetate (R00897, EC 2.5.1.47). Catalysed by cysteine synthase: sbnA (A3Q40_03879).
* 3'-Phosphoadenylyl sulfate => Adenylyl sulfate. 3'-Phosphoadenylyl sulfate + H2O <=> Adenylyl sulfate + Orthophosphate (R00508, EC 3.1.3.7). Catalysed by bifunctional oligoribonuclease and PAP phosphatase NrnA: nrnA (A3Q40_01417).
* O-Succinyl-L-homoserine + Hydrogen sulfide => Succinate + L-Homocysteine. O-Succinyl-L-homoserine + Hydrogen sulfide <=> L-Homocysteine + Succinate (R01288, EC 2.5.1.48, 2.5.1.-). Catalysed by cystathionine gamma-synthase: metB (A3Q40_02403); O-succinylhomoserine sulfhydrylase: metZ (A3Q40_00084).
* Hydrogen sulfide => Polysulfide. n Hydrogen sulfide + n Quinone <=> Polysulfide + n Hydroquinone (R10152, EC 1.8.5.4). Catalysed by sulfide:quinone oxidoreductase: fccB (A3Q40_00367).
* Thiosulfate => Sulfite. Thiosulfate + Cyanide ion <=> Sulfite + Thiocyanate (R01931, EC 2.8.1.1). Catalysed by thiosulfate/3-mercaptopyruvate sulfurtransferase: sseB (A3Q40_02512), A3Q40_02792, sseA (A3Q40_02061).
* L-Homoserine => O-Succinyl-L-homoserine. Succinyl-CoA + L-Homoserine <=> CoA + O-Succinyl-L-homoserine (R01777, EC 2.3.1.46). Catalysed by homoserine O-acetyltransferase/O-succinyltransferase: metX (A3Q40_02143).
* Alkanesulfonate => Sulfite. Alkanesulfonate + Reduced FMN + Oxygen <=> Aldehyde + FMN + Sulfite + H2O (R07210, EC 1.14.14.5). Catalysed by alkanesulfonate monooxygenase: ssuD_2 (A3Q40_00748), ssuD_1 (A3Q40_00609).
* Dimethyl sulfone => Methanesulfonic acid. Dimethyl sulfone + 2 Reduced FMN + 2 Oxygen <=> Methanesulfonic acid + Formaldehyde + 2 FMN + 2 H2O (R10203, EC 1.14.14.35). Catalysed by dimethylsulfone monooxygenase: msuD (A3Q40_02630).
* Methanesulfonic acid => Sulfite. Methanesulfonic acid + Reduced FMN + Oxygen <=> FMN + Sulfite + H2O + Formaldehyde (R10206, EC 1.14.14.34, 1.14.14.5). Catalysed by alkanesulfonate monooxygenase: ssuD_2, ssuD_1.

Other genes on the map
* sbpA (A3Q40_01052): Sulfate-binding protein [K23163]
* cysT (A3Q40_01053): Sulfate transport system permease protein CysT [K02046]
* cysW (A3Q40_01054): Sulfate transport system permease protein CysW [K02047]
* cysA (A3Q40_01055): Sulfate/thiosulfate import ATP-binding protein CysA [K02045; EC 7.3.2.3]
* ssuA (A3Q40_00608): Putative aliphatic sulfonates-binding protein [K15553]
* ssuC_1 (A3Q40_00606): Putative aliphatic sulfonates transport permease protein SsuC [K15554]
* ssuB_1 (A3Q40_00607): Aliphatic sulfonates import ATP-binding protein SsuB [K15555; EC 7.6.2.14]

Name of this pathway: Sulfur metabolism - Rhodococcus sp. PBTS 1
KEGG pathway rhu00920
Class: Metabolism > Energy metabolism

Sulfur is an essential element for life and the metabolism of organic sulfur compounds plays an important role in the global sulfur cycle. Sulfur occurs in various oxidation states ranging from +6 in sulfate to -2 in sulfide (H2S). Sulfate reduction can occur in both an energy consuming assimilatory pathway and an energy producing dissimilatory pathway. The assimilatory pathway, which is found in a wide range of organisms, produces reduced sulfur compounds for the biosynthesis of S-containing amino acids and does not lead to direct excretion of sulfide. In the dissimilatory pathway, which is restricted to obligatory anaerobic bacterial and archaeal lineages, sulfate (or sulfur) is the terminal electron acceptor of the respiratory chain producing large quantities of inorganic sulfide. Both pathways start from the activation of sulfate by reaction with ATP to form adenylyl sulfate (APS). In the assimilatory pathway APS is converted to 3'-phosphoadenylyl sulfate (PAPS) and then reduced to sulfite, and sulfite is further reduced to sulfide by the assimilatory sulfite reductase. In the dissimilatory pathway APS is directly reduced to sulfite, and sulfite is further reduced to sulfide by the dissimilatory sulfite reductase. The capacity for oxidation of sulfur is quite widespread among bacteria and archaea, comprising phototrophs and chemolithoautotrophs. The SOX (sulfur-oxidation) system is a well-known sulfur oxidation pathway and is found in both photosynthetic and non-photosynthetic sulfur-oxidizing bacteria. Green sulfur bacteria and purple sulfur bacteria carry out anoxygenic photosynthesis with reduced sulfur compounds such as sulfide and elemental sulfur, as well as thiosulfate (in some species with the SOX system), as the electron donor for photoautotrophic growth. In some chemolithoautotrophic sulfur oxidizers (such as Thiobacillus denitrificans), it has been suggested that dissimilatory sulfur reduction enzymes operate in the reverse direction, forming a sulfur oxidation pathway from sulfite to APS and then to sulfate.

Modules complete in this genome
* Assimilatory sulfate reduction, sulfate => H2S (M00176)
